B_longum_subsp_infantis (cdanielmachado/carveme_paper): Threonine and Lysine Metabolism
Organism: an organism or community that the file does not name
11 reactions and 14 genes.
The model file names no subsystems; reactions are grouped by the subsystem or pathway that their identifiers have in BiGG, VMH, KEGG or MetaCyc, so a group may be only a fragment of its pathway.

1. Aspartate kinase, EC 2.7.2.4
   L-Aspartate + ATP <=> 4-Phospho-L-aspartate + ADP  (cytosol)
   Genes: BAJ67762_1 or BAJ67763_1

2. Homoserine dehydrogenase (NADPH), EC 1.1.1.3
   L-Homoserine + Nicotinamide adenine dinucleotide phosphate <=> L-Aspartate 4-semialdehyde + H+ + Nicotinamide adenine dinucleotide phosphate - reduced  (cytosol)
   Genes: BAJ69968_1

3. Dihydrodipicolinate synthase
   L-Aspartate 4-semialdehyde + Pyruvate => 2,3-Dihydrodipicolinate + H+ + 2 H2O  (cytosol)
   Genes: BAJ69689_1 or BAJ69992_1

4. Dihydrodipicolinate reductase (NADPH), EC 1.3.1.26
   2,3-Dihydrodipicolinate + H+ + Nicotinamide adenine dinucleotide phosphate - reduced => Nicotinamide adenine dinucleotide phosphate + 2,3,4,5-Tetrahydrodipicolinate  (cytosol)
   Genes: BAJ69690_1

5. Tetrahydrodipicolinate succinylase, EC 2.3.1.117
   H2O + Succinyl-CoA + 2,3,4,5-Tetrahydrodipicolinate => Coenzyme A + N-Succinyl-2-L-amino-6-oxoheptanedioate  (cytosol)
   Genes: BAJ68193_1 or BAJ69550_1

6. Succinyldiaminopimelate transaminase, EC 2.6.1.17
   2-Oxoglutarate + N-Succinyl-LL-2,6-diaminoheptanedioate <=> L-Glutamate + N-Succinyl-2-L-amino-6-oxoheptanedioate  (cytosol)
   Genes: BAJ69587_1

7. Homoserine kinase, EC 2.7.1.39
   ATP + L-Homoserine => ADP + H+ + O-Phospho-L-homoserine  (cytosol)
   Genes: BAJ69967_1

8. Threonine synthase, EC 4.2.3.1
   H2O + O-Phospho-L-homoserine => Phosphate + L-Threonine  (cytosol)
   Genes: BAJ69492_1

9. Succinyl-diaminopimelate desuccinylase, EC 3.5.1.18
   H2O + N-Succinyl-LL-2,6-diaminoheptanedioate => LL-2,6-Diaminoheptanedioate + Succinate  (cytosol)
   Genes: BAJ69954_1

10. Diaminopimelate epimerase, EC 5.1.1.7
   LL-2,6-Diaminoheptanedioate <=> Meso-2,6-Diaminoheptanedioate  (cytosol)
   Genes: BAJ68376_1

11. Diaminopimelate decarboxylase, EC 4.1.1.20
   Meso-2,6-Diaminoheptanedioate + H+ => CO2 + L-Lysine  (cytosol)
   Genes: BAJ69969_1

Genes: BAJ67762_1, BAJ67763_1, BAJ69969_1, BAJ68376_1, BAJ69690_1, BAJ69689_1, BAJ69992_1, BAJ69968_1, BAJ69967_1, BAJ69954_1, BAJ69587_1, BAJ68193_1, BAJ69550_1, BAJ69492_1